Glutamate metabolism in Clostridium sp M62 1
Subsystem of AGORA2 Clostridium sp M62 1, a genome-scale metabolic model of Clostridium sp M62 1, version 2.01. It holds 8 reactions and 8 genes.

1. D-alanine transaminase (ALATA_D), EC 2.6.1.21
   2-Oxoglutarate + D-alanine <-> D-Glutamate + Pyruvate  (cytosol)
   Genes: 411486.3.peg.2499

2. glutamate racemase (GLUR), EC 5.1.1.3
   D-Glutamate <-> L-glutamate  (cytosol)
   Genes: 411486.3.708.peg

3. Glutamine Synthetase (GLNS), EC 6.3.1.2
   ATP + L-glutamate + Ammonium -> ADP + L-glutamine + H+ + phosphate  (cytosol)
   Genes: 411486.3.2526_19.peg or 411486.3.3304_18.peg or 411486.3.3384_19.peg

4. glutaminase (GLUN), EC 1.4.1.13, 1.4.7.1, 3.5.1.2, 3.5.1.38, 4.3.3.6, 6.3.4.2, 6.3.5.2, 6.3.5.4, 6.3.5.5
   L-glutamine + H2O -> L-glutamate + Ammonium  (cytosol)
   Genes: 411486.3.965.peg

5. glutamate dehydrogenase (NAD) (GLUDxi), EC 1.4.1.4
   L-glutamate + H2O + NAD+ -> 2-Oxoglutarate + H+ + NADH + Ammonium  (cytosol)

6. glutamate dehydrogenase (NADP) (GLUDy), EC 1.4.1.4
   L-glutamate + H2O + NADP+ <-> 2-Oxoglutarate + H+ + NADPH + Ammonium  (cytosol)
   Genes: 411486.3.3452_8.peg

7. L-Glutamate:NADP+ oxidoreductase (transaminating) (GLUOX), EC 1.4.1.13
   2 L-glutamate + NADP+ <-> 2-Oxoglutarate + L-glutamine + H+ + NADPH  (cytosol)
   Genes: 411486.3.peg.2557

8. glutamate synthase (NADPH) (GLUSy), EC 1.4.1.13
   2-Oxoglutarate + L-glutamine + H+ + NADPH -> 2 L-glutamate + NADP+  (cytosol)
   Genes: 411486.3.peg.2557